Amino Acid Metabolism in an organism or community that the file does not name
Subsystem of SRR9222242.asm1 (Gibbons-Lab/2021_microbiome_course_data), a genome-scale metabolic model of an organism or community that the file does not name. It holds 64 reactions and 33 genes.
The model file names no subsystems; reactions are grouped by the subsystem or pathway that their identifiers have in BiGG, VMH, KEGG or MetaCyc, so a group may be only a fragment of its pathway.

- (S)-2-Acetolactate -> 2-Oxo-3-hydroxyisovalerate in the cytosol. 2-Acetolactate methylmutase, encoded by k141_9_1.
- (R)-2,3-Dihydroxy-3-methylbutanoate + Nicotinamide adenine dinucleotide phosphate <-> 2-Oxo-3-hydroxyisovalerate + H+ + Nicotinamide adenine dinucleotide phosphate - reduced in the cytosol. (R)-2,3-Dihydroxy-3-methylbutanoate:NADP+ oxidoreductase, encoded by k141_9_1.
- 2 methylbutyraldehyde + H2O + Nicotinamide adenine dinucleotide <-> 2 methyl butanoic acid + 2 H+ + Nicotinamide adenine dinucleotide - reduced in the cytosol. 2 methylbutanal dehydrogenase acid forming, no gene assigned.
- (S)-2-Acetolactate + Thiamine diphosphate <-> Hydroxy ethyl Thiamin diphosphate + Pyruvate in the cytosol. Acetolactate synthase (EC 2.2.1.6), encoded by k141_107_125 or k141_9_3.
- O-Acetyl-L-serine + Reduced thioredoxin + Thiosulfate -> Acetate + L-Cysteine + Sulfite + Oxidized thioredoxin + H+ in the cytosol. O3-Acetyl-L-serine acetate-lyase (adding hydrogen sulfide), encoded by k141_79_211.
- 2-Oxoglutarate + L-Cysteine -> L-Glutamate + Mercaptopyruvate in the cytosol. Aspartate transaminase, encoded by k141_107_58.
- 2-Oxoglutarate + N6 Acetyl LL 2 6 diaminoheptanedioate + H+ <-> N Acetyl L 2 amino 6 oxopimelate + L-Glutamate in the cytosol. Acetyldiaminopimelate transaminase, no gene assigned.
- Ala L glu L + H2O <-> L-Alanine + L-Glutamate in the cytosol. Aminopeptidase, encoded by k141_17_31.
- L-Alanine + H2O + Nicotinamide adenine dinucleotide -> H+ + Nicotinamide adenine dinucleotide - reduced + Ammonium + Pyruvate in the cytosol. L-alanine dehydrogenase (EC 1.4.1.1), encoded by k141_112_61.
- Ala-Gln + H2O <-> L-Alanine + L-Glutamine in the cytosol. Aminopeptidase, encoded by k141_17_31.
- Ala L asp L + H2O <-> L-Alanine + L-Aspartate in the cytosol. Aminopeptidase, encoded by k141_17_31.
- H2O + H+ + Met L ala L C8H16N2O3S <-> L-Alanine + L-Methionine in the cytosol. Aminopeptidase, encoded by k141_17_31.
- Ala-L-Thr-L + H2O <-> L-Alanine + L-Threonine in the cytosol. Aminopeptidase, encoded by k141_17_31.
- L-alanylglycine + H2O <-> L-Alanine + Glycine in the cytosol. Aminopeptidase, encoded by k141_17_31.
- Ala-Leu + H2O <-> L-Alanine + L-Leucine in the cytosol. Aminopeptidase, encoded by k141_17_31.
- Ala-His + H2O <-> L-Alanine + L-Histidine in the cytosol. Aminopeptidase, encoded by k141_17_31.
- Gly-Leu + H2O <-> Glycine + L-Leucine + H+ in the cytosol. Gly-Leu aminopeptidase, encoded by k141_17_31.
- Gly asn L + H2O <-> L-Asparagine + Glycine in the cytosol. Aminopeptidase, encoded by k141_17_31.
- Gly asp L + H2O <-> L-Aspartate + Glycine in the cytosol. Aminopeptidase, encoded by k141_17_31.
- L-Aspartate + ATP + L-Citrulline -> AMP + N(omega)-(L-Arginino)succinate + Diphosphate + H+ in the cytosol. Argininosuccinate synthase, reversible, encoded by k141_73_2.
- L-Arogenate + Oxaloacetate <-> L-Aspartate + Prephenate + H+ in the cytosol. L-Aspartate 2-oxoglutarate aminotransferase, encoded by k141_95_11.
- Gly-Gln + H2O <-> L-Glutamine + Glycine in the cytosol. Aminopeptidase, encoded by k141_17_31.
- 2 ATP + L-Glutamine + H2O + Bicarbonate -> 2 ADP + Carbamoyl phosphate + L-Glutamate + 2 H+ + Phosphate in the cytosol. Carbamoyl-phosphate synthase (glutamine-hydrolysing), encoded by k141_112_35 and k141_112_36.
- Carbamoyl phosphate + Ornithine <-> L-Citrulline + H+ + Phosphate in the cytosol. Ornithine carbamoyltransferase, encoded by k141_12_7.
- Gly glu L + H2O <-> L-Glutamate + Glycine in the cytosol. Aminopeptidase, encoded by k141_17_31.
- N2-Acetyl-L-ornithine + L-Glutamate <-> N-Acetyl-L-glutamate + Ornithine in the cytosol. Ornithine transacetylase (EC 2.3.1.35), encoded by k141_98_95.
- Gly-Met + H2O <-> Glycine + L-Methionine in the cytosol. Aminopeptidase, encoded by k141_17_31.
- Gly-Cys + H2O <-> L-Cysteine + Glycine + H+ in the cytosol. Gly-Cys aminopeptidase, encoded by k141_17_31.
- Gly-Phe + H2O <-> Glycine + L-Phenylalanine + H+ in the cytosol. Gly-Phe aminopeptidase, encoded by k141_17_31.
- Gly-Tyr + H2O <-> Glycine + L-Tyrosine + H+ in the cytosol. Gly-Try aminopeptidase, encoded by k141_17_31.
- Glyceraldehyde 3-phosphate + L-Glutamine + Alpha-D-Ribose 5-phosphate -> L-Glutamate + 3 H2O + H+ + Phosphate + Pyridoxal 5'-phosphate in the cytosol. Pyridoxal-5-phosphate synthase, encoded by k141_33_16 and k141_33_17.
- Glyceraldehyde 3-phosphate + L-Glutamine + D-Ribulose 5-phosphate -> L-Glutamate + 3 H2O + H+ + Phosphate + Pyridoxal 5'-phosphate in the cytosol. Pyridoxal-5-phosphate synthase, encoded by k141_33_16 and k141_33_17.
- H2O + L-Threonine O-3-phosphate <-> Phosphate + L-Threonine in the cytosol. Phospho-threonine phosphatase, encoded by k141_98_179.
- Gly pro L C7H12N2O3 + H2O -> Glycine + H+ + L-Proline in the cytosol. Aminopeptidase, encoded by k141_17_31.
- H2O + Proline-histidine-glutamine tripeptide -> L-Glutamate + L-Histidine + L-Proline in the cytosol. Aminopeptidase, encoded by k141_17_31.
- H2O + Lysine-glutamine-glycine tripeptide -> L-Glutamate + Glycine + L-Lysine in the cytosol. Aminopeptidase, encoded by k141_17_31.
- Glycine-glycine-glutamine tripeptide + H2O -> L-Glutamine + 2 Glycine in the cytosol. Aminopeptidase, encoded by k141_17_31.
- H2O + Serine-glutamine-glycine tripeptide -> L-Glutamate + Glycine + L-Serine in the cytosol. Aminopeptidase, encoded by k141_17_31.
- 4-Phospho-L-aspartate + Nicotinamide adenine dinucleotide phosphate - reduced + H+ <-> L-Aspartate 4-semialdehyde + Nicotinamide adenine dinucleotide phosphate + Phosphate in the cytosol. Aspartate-semialdehyde dehydrogenase, encoded by k141_97_11.
- O-Acetyl-L-serine + L-Homocysteine -> Acetate + L-Cystathionine + H+ in the cytosol. Cystathionine gamma-lyase, encoded by k141_79_197.
- 2-Dehydro-3-deoxy-D-arabino-heptonate 7-phosphate -> 3-Dehydroquinate + Phosphate in the cytosol. 3-dehydroquinate synthase, encoded by k141_12_42.
- Acetyl-CoA + 2-Oxoglutarate + H2O + 2 H+ -> Coenzyme A + 2 Hydroxybutane 1 2 4 tricarboxylate C7H7O7 in the cytosol. Homocitrate synthase, encoded by k141_69_29.
- ATP + L-Homoserine -> ADP + O-Phospho-L-homoserine + H+ in the cytosol. Homoserine kinase, encoded by k141_98_100.
- H2O + O-Phospho-L-homoserine -> Phosphate + L-Threonine in the cytosol. Threonine synthase, encoded by k141_28_28.
- 3-Carboxy-2-hydroxy-4-methylpentanoate + Nicotinamide adenine dinucleotide -> (2S)-2-isopropyl-3-oxosuccinate + H+ + Nicotinamide adenine dinucleotide - reduced in the cytosol. 3-isopropylmalate dehydrogenase, encoded by k141_69_28.
- (2S)-2-isopropyl-3-oxosuccinate + H+ -> 4-Methyl-2-oxopentanoate + CO2 in the cytosol. (2S)-2-isopropyl-3-oxosuccinate decarboxylation (spontaneous), no gene assigned.
- LL-2,6-Diaminoheptanedioate + 2-Oxoglutarate -> L-Glutamate + H2O + H+ + 2,3,4,5-Tetrahydrodipicolinate in the cytosol. LL-diaminopimelate aminotransferase (EC 2.6.1.83), encoded by k141_98_93.
- L-Histidinol + Nicotinamide adenine dinucleotide -> H+ + L-Histidinal + Nicotinamide adenine dinucleotide - reduced in the cytosol. L-Histidinol NAD oxidoreductase, encoded by k141_95_14.
- H2O + L-Histidinal + Nicotinamide adenine dinucleotide -> 2 H+ + L-Histidine + Nicotinamide adenine dinucleotide - reduced in the cytosol. L-Histidinal NAD oxidoreductase, encoded by k141_95_14.
- S-Adenosyl-L-homocysteine + H+ + 5 Methyltetrahydropteroyltri L glutamate C25H36N8O12 <-> S-Adenosyl-L-methionine + Tetrahydropteroyltri L glutamate C24H34N8O12 in the cytosol. 5-methyltetrahydropteroyltriglutamate methyltransferase, encoded by k141_107_36.
- 1-Pyrroline-5-carboxylate + 2 H+ + Nicotinamide adenine dinucleotide - reduced -> Nicotinamide adenine dinucleotide + L-Proline in the cytosol. Pyrroline-5-carboxylate reductas (NAD), encoded by k141_5_40.
- 1-Pyrroline-5-carboxylate + 2 H+ + Nicotinamide adenine dinucleotide phosphate - reduced -> Nicotinamide adenine dinucleotide phosphate + L-Proline in the cytosol. Pyrroline-5-carboxylate reductas (NADP), encoded by k141_5_40.
- H2O + 1-(5-Phosphoribosyl)-ATP -> Diphosphate + 1-(5-Phosphoribosyl)-AMP + H+ in the cytosol. Phosphoribosyl-ATP pyrophosphatase, encoded by k141_95_19.
- Phosphoenolpyruvate + Shikimate 5-phosphate <-> 5-O-(1-Carboxyvinyl)-3-phosphoshikimate + Phosphate in the cytosol. 3-phosphoshikimate 1-carboxyvinyltransferase, encoded by k141_12_47.
- 5-O-(1-Carboxyvinyl)-3-phosphoshikimate -> Chorismate + Phosphate in the cytosol. Chorismate synthase, encoded by k141_12_43.
- 2-Methylbutanoyl-CoA + Phosphate -> 2 methylbutanoyl p + Coenzyme A in the cytosol. 2 oxobutanoyl coa phosphotransacetylation, encoded by k141_98_161.
- 2 methylbutanoyl p + ADP -> 2 methyl butanoic acid + ATP in the cytosol. 2 methylbutanoyl p acyl kinase, encoded by k141_5_45.
- Isovaleryl-CoA + Phosphate -> Coenzyme A + Isovaleryl phosphate in the cytosol. Isovaleryl coa phosphotransacetylation, encoded by k141_98_161.
- ADP + Isovaleryl phosphate -> 3 methylbutanoic acid + ATP in the cytosol. Isovaleryl p acyl kinase, encoded by k141_5_45.
- Isobutyryl-CoA + Phosphate -> Coenzyme A + Isobutyryl phosphate in the cytosol. Isobutyryl phosphotransacetylase, encoded by k141_98_161.
- ADP + Isobutyryl phosphate -> 2 methylpropanoic acid + ATP in the cytosol. Isobutyryl p acyl kinase, encoded by k141_5_45.
- 2 methylpropanoic acid [cytosol] + H+ [cytosol] <-> 2 methylpropanoic acid [extracellular space] + H+ [extracellular space]. 2 methylpropanoic acid transport H symport, no gene assigned.
- L-Glutamate 5-semialdehyde + H2O + Nicotinamide adenine dinucleotide -> L-Glutamate + 2 H+ + Nicotinamide adenine dinucleotide - reduced in the cytosol. PUTA3 (EC 1.2.1.88, 1.5.1.12), encoded by k141_113_24.
- O2 + Phenylpyruvate -> Benzaldehyde + H+ + Oxalate in the cytosol. Phenylpyruvate oxidation chemical, no gene assigned.

Genes: k141_9_1, k141_5_45, k141_107_125, k141_9_3, k141_79_211, k141_112_61, k141_17_31, k141_73_2, k141_97_11, k141_107_58, k141_112_35, k141_112_36, k141_12_43, k141_79_197, k141_12_42, k141_69_29, k141_98_100, k141_69_28, k141_95_11, k141_98_93, k141_95_14, k141_107_36, k141_12_7, k141_98_95, k141_5_40, k141_33_16, k141_33_17, k141_95_19, k141_12_47, k141_98_161, k141_98_179, k141_113_24, k141_28_28